A KEGG organism pathway
Organism: Paraburkholderia xenovorans LB400 (Prokaryotes > Bacteria > Betaproteobacteria > Paraburkholderia)
The steps and any description are KEGG's general ones. This genome's genes are matched to them by orthology.

Reaction sequence 1:
Step 1: Acetyl-[acyl-carrier protein] + Malonyl-[acyl-carrier protein] => Acetoacetyl-[acp]. Acetyl-[acyl-carrier protein] + Malonyl-[acyl-carrier protein] <=> Acetoacetyl-[acp] + CO2 + Acyl-carrier protein (R04355, EC 2.3.1.179, 2.3.1.41). Catalysed by 3-oxoacyl-[acyl-carrier-protein] synthase I: DR64_3099, DR64_3103; 3-oxoacyl-[acyl-carrier-protein] synthase II: DR64_3102, fabF (DR64_3239).
Step 2: Acetoacetyl-[acp] => (3R)-3-Hydroxybutanoyl-[acyl-carrier protein]. (3R)-3-Hydroxybutanoyl-[acyl-carrier protein] + NADP+ <=> Acetoacetyl-[acp] + NADPH + H+ (R04533, EC 1.1.1.100). Catalysed by 3-oxoacyl-[acyl-carrier protein] reductase: DR64_1102, DR64_1229, DR64_1307, DR64_1774, DR64_3101, fabG (DR64_3237), DR64_376, DR64_4254, DR64_4269, DR64_4486, DR64_458, DR64_4998, DR64_5028, DR64_5061, DR64_5606, DR64_689, DR64_7550, DR64_7830, DR64_7855, DR64_7857, DR64_959.
Step 3: (3R)-3-Hydroxybutanoyl-[acyl-carrier protein] => But-2-enoyl-[acyl-carrier protein]. (3R)-3-Hydroxybutanoyl-[acyl-carrier protein] <=> But-2-enoyl-[acyl-carrier protein] + H2O (R04428, EC 4.2.1.59). Catalysed by 3-hydroxyacyl-[acyl-carrier-protein] dehydratase: fabZ (DR64_3858), fabZ (DR64_5678).
Step 4: But-2-enoyl-[acyl-carrier protein] => Butyryl-[acp]. Butyryl-[acp] + NAD+ <=> But-2-enoyl-[acyl-carrier protein] + NADH + H+ (R04429, EC 1.3.1.9). Catalysed by enoyl-[acyl-carrier protein] reductase I: DR64_3795, DR64_5695, DR64_8374; enoyl-[acyl-carrier protein] reductase / trans-2-enoyl-CoA reductase (NAD+): DR64_4351. Alternatively: Butyryl-[acp] + NADP+ <=> But-2-enoyl-[acyl-carrier protein] + NADPH + H+ (R04430, EC 1.3.1.10). Catalysed by enoyl-[acyl-carrier protein] reductase I: DR64_3795, DR64_5695, DR64_8374.
Step 5: Butyryl-[acp] + Malonyl-[acyl-carrier protein] => 3-Oxohexanoyl-[acp]. Butyryl-[acp] + Malonyl-[acyl-carrier protein] <=> 3-Oxohexanoyl-[acp] + CO2 + Acyl-carrier protein (R04952, EC 2.3.1.179, 2.3.1.41). Catalysed by 3-oxoacyl-[acyl-carrier-protein] synthase I: DR64_3099, DR64_3103; 3-oxoacyl-[acyl-carrier-protein] synthase II: DR64_3102, fabF.
Step 6: 3-Oxohexanoyl-[acp] => (3R)-3-Hydroxyhexanoyl-[acyl-carrier protein]. (3R)-3-Hydroxyhexanoyl-[acyl-carrier protein] + NADP+ <=> 3-Oxohexanoyl-[acp] + NADPH + H+ (R04953, EC 1.1.1.100). Catalysed by 3-oxoacyl-[acyl-carrier protein] reductase: DR64_1102, DR64_1229, DR64_1307, DR64_1774, DR64_3101, fabG, DR64_376, DR64_4254, DR64_4269, DR64_4486, DR64_458, DR64_4998, DR64_5028, DR64_5061, DR64_5606, DR64_689, DR64_7550, DR64_7830, DR64_7855, DR64_7857, DR64_959.
Step 7: (3R)-3-Hydroxyhexanoyl-[acyl-carrier protein] => trans-Hex-2-enoyl-[acp]. (3R)-3-Hydroxyhexanoyl-[acyl-carrier protein] <=> trans-Hex-2-enoyl-[acp] + H2O (R04954, EC 4.2.1.59). Catalysed by 3-hydroxyacyl-[acyl-carrier-protein] dehydratase: fabZ.
Step 8: trans-Hex-2-enoyl-[acp] => Hexanoyl-[acp]. Hexanoyl-[acp] + NAD+ <=> trans-Hex-2-enoyl-[acp] + NADH + H+ (R04955, EC 1.3.1.9). Catalysed by enoyl-[acyl-carrier protein] reductase I: DR64_3795, DR64_5695, DR64_8374; enoyl-[acyl-carrier protein] reductase / trans-2-enoyl-CoA reductase (NAD+): DR64_4351. Alternatively: Hexanoyl-[acp] + NADP+ <=> trans-Hex-2-enoyl-[acp] + NADPH + H+ (R04956, EC 1.3.1.10). Catalysed by enoyl-[acyl-carrier protein] reductase I: DR64_3795, DR64_5695, DR64_8374.
Step 9: Hexanoyl-[acp] + Malonyl-[acyl-carrier protein] => 3-Oxooctanoyl-[acp]. Hexanoyl-[acp] + Malonyl-[acyl-carrier protein] <=> 3-Oxooctanoyl-[acp] + CO2 + Acyl-carrier protein (R04957, EC 2.3.1.179, 2.3.1.41). Catalysed by 3-oxoacyl-[acyl-carrier-protein] synthase I: DR64_3099, DR64_3103; 3-oxoacyl-[acyl-carrier-protein] synthase II: DR64_3102, fabF.
Step 10: 3-Oxooctanoyl-[acp] => (3R)-3-Hydroxyoctanoyl-[acyl-carrier protein]. (3R)-3-Hydroxyoctanoyl-[acyl-carrier protein] + NADP+ <=> 3-Oxooctanoyl-[acp] + NADPH + H+ (R04536, EC 1.1.1.100). Catalysed by 3-oxoacyl-[acyl-carrier protein] reductase: DR64_1102, DR64_1229, DR64_1307, DR64_1774, DR64_3101, fabG, DR64_376, DR64_4254, DR64_4269, DR64_4486, DR64_458, DR64_4998, DR64_5028, DR64_5061, DR64_5606, DR64_689, DR64_7550, DR64_7830, DR64_7855, DR64_7857, DR64_959.
Step 11: (3R)-3-Hydroxyoctanoyl-[acyl-carrier protein] => trans-Oct-2-enoyl-[acp]. (3R)-3-Hydroxyoctanoyl-[acyl-carrier protein] <=> trans-Oct-2-enoyl-[acp] + H2O (R04537, EC 4.2.1.59). Catalysed by 3-hydroxyacyl-[acyl-carrier-protein] dehydratase: fabZ.
Step 12: trans-Oct-2-enoyl-[acp] => Octanoyl-[acp]. Octanoyl-[acp] + NAD+ <=> trans-Oct-2-enoyl-[acp] + NADH + H+ (R04958, EC 1.3.1.9). Catalysed by enoyl-[acyl-carrier protein] reductase I: DR64_3795, DR64_5695, DR64_8374; enoyl-[acyl-carrier protein] reductase / trans-2-enoyl-CoA reductase (NAD+): DR64_4351. Alternatively: Octanoyl-[acp] + NADP+ <=> trans-Oct-2-enoyl-[acp] + NADPH + H+ (R04959, EC 1.3.1.10). Catalysed by enoyl-[acyl-carrier protein] reductase I: DR64_3795, DR64_5695, DR64_8374.
Step 13: Octanoyl-[acp] + Malonyl-[acyl-carrier protein] => 3-Oxodecanoyl-[acp]. Octanoyl-[acp] + Malonyl-[acyl-carrier protein] <=> 3-Oxodecanoyl-[acp] + CO2 + Acyl-carrier protein (R04960, EC 2.3.1.179, 2.3.1.41). Catalysed by 3-oxoacyl-[acyl-carrier-protein] synthase I: DR64_3099, DR64_3103; 3-oxoacyl-[acyl-carrier-protein] synthase II: DR64_3102, fabF.
Step 14: 3-Oxodecanoyl-[acp] => (3R)-3-Hydroxydecanoyl-[acyl-carrier protein]. (3R)-3-Hydroxydecanoyl-[acyl-carrier protein] + NADP+ <=> 3-Oxodecanoyl-[acp] + NADPH (R04534, EC 1.1.1.100). Catalysed by 3-oxoacyl-[acyl-carrier protein] reductase: DR64_1102, DR64_1229, DR64_1307, DR64_1774, DR64_3101, fabG, DR64_376, DR64_4254, DR64_4269, DR64_4486, DR64_458, DR64_4998, DR64_5028, DR64_5061, DR64_5606, DR64_689, DR64_7550, DR64_7830, DR64_7855, DR64_7857, DR64_959.
Step 15: (3R)-3-Hydroxydecanoyl-[acyl-carrier protein] => trans-Dec-2-enoyl-[acp]. (3R)-3-Hydroxydecanoyl-[acyl-carrier protein] <=> trans-Dec-2-enoyl-[acp] + H2O (R04535, EC 4.2.1.59). Catalysed by 3-hydroxyacyl-[acyl-carrier-protein] dehydratase: fabZ.
Step 16: trans-Dec-2-enoyl-[acp] => Decanoyl-[acp]. Decanoyl-[acp] + NAD+ <=> trans-Dec-2-enoyl-[acp] + NADH + H+ (R04961, EC 1.3.1.9). Catalysed by enoyl-[acyl-carrier protein] reductase I: DR64_3795, DR64_5695, DR64_8374; enoyl-[acyl-carrier protein] reductase / trans-2-enoyl-CoA reductase (NAD+): DR64_4351. Alternatively: Decanoyl-[acp] + NADP+ <=> trans-Dec-2-enoyl-[acp] + NADPH + H+ (R04962, EC 1.3.1.10). Catalysed by enoyl-[acyl-carrier protein] reductase I: DR64_3795, DR64_5695, DR64_8374.
Step 17: Decanoyl-[acp] + Malonyl-[acyl-carrier protein] => 3-Oxododecanoyl-[acp]. Decanoyl-[acp] + Malonyl-[acyl-carrier protein] <=> 3-Oxododecanoyl-[acp] + CO2 + Acyl-carrier protein (R04963, EC 2.3.1.179, 2.3.1.41). Catalysed by 3-oxoacyl-[acyl-carrier-protein] synthase I: DR64_3099, DR64_3103; 3-oxoacyl-[acyl-carrier-protein] synthase II: DR64_3102, fabF.
Step 18: 3-Oxododecanoyl-[acp] => (3R)-3-Hydroxydodecanoyl-[acyl-carrier protein]. (3R)-3-Hydroxydodecanoyl-[acyl-carrier protein] + NADP+ <=> 3-Oxododecanoyl-[acp] + NADPH + H+ (R04964, EC 1.1.1.100). Catalysed by 3-oxoacyl-[acyl-carrier protein] reductase: DR64_1102, DR64_1229, DR64_1307, DR64_1774, DR64_3101, fabG, DR64_376, DR64_4254, DR64_4269, DR64_4486, DR64_458, DR64_4998, DR64_5028, DR64_5061, DR64_5606, DR64_689, DR64_7550, DR64_7830, DR64_7855, DR64_7857, DR64_959.
Step 19: (3R)-3-Hydroxydodecanoyl-[acyl-carrier protein] => trans-Dodec-2-enoyl-[acp]. (3R)-3-Hydroxydodecanoyl-[acyl-carrier protein] <=> trans-Dodec-2-enoyl-[acp] + H2O (R04965, EC 4.2.1.59). Catalysed by 3-hydroxyacyl-[acyl-carrier-protein] dehydratase: fabZ.
Step 20: trans-Dodec-2-enoyl-[acp] => Dodecanoyl-[acyl-carrier protein]. Dodecanoyl-[acyl-carrier protein] + NAD+ <=> trans-Dodec-2-enoyl-[acp] + NADH + H+ (R04724, EC 1.3.1.9). Catalysed by enoyl-[acyl-carrier protein] reductase I: DR64_3795, DR64_5695, DR64_8374; enoyl-[acyl-carrier protein] reductase / trans-2-enoyl-CoA reductase (NAD+): DR64_4351. Alternatively: Dodecanoyl-[acyl-carrier protein] + NADP+ <=> trans-Dodec-2-enoyl-[acp] + NADPH + H+ (R04725, EC 1.3.1.10). Catalysed by enoyl-[acyl-carrier protein] reductase I: DR64_3795, DR64_5695, DR64_8374.
Step 21: Dodecanoyl-[acyl-carrier protein] + Malonyl-[acyl-carrier protein] => 3-Oxotetradecanoyl-[acp]. Dodecanoyl-[acyl-carrier protein] + Malonyl-[acyl-carrier protein] <=> 3-Oxotetradecanoyl-[acp] + CO2 + Acyl-carrier protein (R04726, EC 2.3.1.179, 2.3.1.41). Catalysed by 3-oxoacyl-[acyl-carrier-protein] synthase I: DR64_3099, DR64_3103; 3-oxoacyl-[acyl-carrier-protein] synthase II: DR64_3102, fabF.
Step 22: 3-Oxotetradecanoyl-[acp] => (3R)-3-Hydroxytetradecanoyl-[acyl-carrier protein]. (3R)-3-Hydroxytetradecanoyl-[acyl-carrier protein] + NADP+ <=> 3-Oxotetradecanoyl-[acp] + NADPH + H+ (R04566, EC 1.1.1.100). Catalysed by 3-oxoacyl-[acyl-carrier protein] reductase: DR64_1102, DR64_1229, DR64_1307, DR64_1774, DR64_3101, fabG, DR64_376, DR64_4254, DR64_4269, DR64_4486, DR64_458, DR64_4998, DR64_5028, DR64_5061, DR64_5606, DR64_689, DR64_7550, DR64_7830, DR64_7855, DR64_7857, DR64_959.
Step 23: (3R)-3-Hydroxytetradecanoyl-[acyl-carrier protein] => trans-Tetradec-2-enoyl-[acp]. (3R)-3-Hydroxytetradecanoyl-[acyl-carrier protein] <=> trans-Tetradec-2-enoyl-[acp] + H2O (R04568, EC 4.2.1.59). Catalysed by 3-hydroxyacyl-[acyl-carrier-protein] dehydratase: fabZ.
Step 24: trans-Tetradec-2-enoyl-[acp] => Tetradecanoyl-[acp]. Tetradecanoyl-[acp] + NAD+ <=> trans-Tetradec-2-enoyl-[acp] + NADH + H+ (R04966, EC 1.3.1.9). Catalysed by enoyl-[acyl-carrier protein] reductase I: DR64_3795, DR64_5695, DR64_8374; enoyl-[acyl-carrier protein] reductase / trans-2-enoyl-CoA reductase (NAD+): DR64_4351. Alternatively: Tetradecanoyl-[acp] + NADP+ <=> trans-Tetradec-2-enoyl-[acp] + NADPH + H+ (R04967, EC 1.3.1.10). Catalysed by enoyl-[acyl-carrier protein] reductase I: DR64_3795, DR64_5695, DR64_8374.
Step 25: Tetradecanoyl-[acp] + Malonyl-[acyl-carrier protein] => 3-Oxohexadecanoyl-[acp]. Tetradecanoyl-[acp] + Malonyl-[acyl-carrier protein] <=> 3-Oxohexadecanoyl-[acp] + CO2 + Acyl-carrier protein (R04968, EC 2.3.1.179, 2.3.1.41). Catalysed by 3-oxoacyl-[acyl-carrier-protein] synthase I: DR64_3099, DR64_3103; 3-oxoacyl-[acyl-carrier-protein] synthase II: DR64_3102, fabF.
Step 26: 3-Oxohexadecanoyl-[acp] => (3R)-3-Hydroxypalmitoyl-[acyl-carrier protein]. (3R)-3-Hydroxypalmitoyl-[acyl-carrier protein] + NADP+ <=> 3-Oxohexadecanoyl-[acp] + NADPH + H+ (R04543, EC 1.1.1.100). Catalysed by 3-oxoacyl-[acyl-carrier protein] reductase: DR64_1102, DR64_1229, DR64_1307, DR64_1774, DR64_3101, fabG, DR64_376, DR64_4254, DR64_4269, DR64_4486, DR64_458, DR64_4998, DR64_5028, DR64_5061, DR64_5606, DR64_689, DR64_7550, DR64_7830, DR64_7855, DR64_7857, DR64_959.
Step 27: (3R)-3-Hydroxypalmitoyl-[acyl-carrier protein] => trans-Hexadec-2-enoyl-[acp]. (3R)-3-Hydroxypalmitoyl-[acyl-carrier protein] <=> trans-Hexadec-2-enoyl-[acp] + H2O (R04544, EC 4.2.1.59). Catalysed by 3-hydroxyacyl-[acyl-carrier-protein] dehydratase: fabZ.
Step 28: trans-Hexadec-2-enoyl-[acp] => Hexadecanoyl-[acp]. Hexadecanoyl-[acp] + NAD+ <=> trans-Hexadec-2-enoyl-[acp] + NADH + H+ (R04969, EC 1.3.1.9). Catalysed by enoyl-[acyl-carrier protein] reductase I: DR64_3795, DR64_5695, DR64_8374; enoyl-[acyl-carrier protein] reductase / trans-2-enoyl-CoA reductase (NAD+): DR64_4351. Alternatively: Hexadecanoyl-[acp] + NADP+ <=> trans-Hexadec-2-enoyl-[acp] + NADPH + H+ (R04970, EC 1.3.1.10). Catalysed by enoyl-[acyl-carrier protein] reductase I: DR64_3795, DR64_5695, DR64_8374.

Reaction sequence 2:
Step 1: Palmitoyl-CoA => trans-Hexadec-2-enoyl-CoA. Palmitoyl-CoA + FAD <=> trans-Hexadec-2-enoyl-CoA + FADH2 (R01279, EC 1.3.8.7, 1.3.8.8, 1.3.99.-). Catalysed by acyl-CoA dehydrogenase: DR64_220, DR64_451, DR64_4917, DR64_5057, DR64_5069, DR64_5074, DR64_5619, DR64_7595, DR64_7790, DR64_7829, DR64_7842, DR64_8017, DR64_8222, DR64_889; long-chain-acyl-CoA dehydrogenase: DR64_5074, DR64_7844, DR64_8154; acyl-CoA dehydrogenase: DR64_457.
Step 2: trans-Hexadec-2-enoyl-CoA <=> (S)-3-Hydroxyhexadecanoyl-CoA. (S)-3-Hydroxyhexadecanoyl-CoA <=> trans-Hexadec-2-enoyl-CoA + H2O (R04738, EC 4.2.1.17). Catalysed by enoyl-CoA hydratase: DR64_2642; 3-hydroxyacyl-CoA dehydrogenase / enoyl-CoA hydratase / 3-hydroxybutyryl-CoA epimerase: DR64_8153.
Step 3: (S)-3-Hydroxyhexadecanoyl-CoA <=> 3-Oxopalmitoyl-CoA. (S)-3-Hydroxyhexadecanoyl-CoA + NAD+ <=> 3-Oxopalmitoyl-CoA + NADH + H+ (R04737, EC 1.1.1.35). Catalysed by 3-hydroxyacyl-CoA dehydrogenase / enoyl-CoA hydratase / 3-hydroxybutyryl-CoA epimerase: DR64_8153; 3-hydroxyacyl-CoA dehydrogenase: DR64_1714, DR64_3554, DR64_4423.
Step 4: 3-Oxopalmitoyl-CoA <=> Tetradecanoyl-CoA + Acetyl-CoA. Tetradecanoyl-CoA + Acetyl-CoA <=> CoA + 3-Oxopalmitoyl-CoA (R03991, EC 2.3.1.16). Catalysed by acetyl-CoA acyltransferase: DR64_4422, DR64_1713, DR64_447, DR64_7849.
Step 5: Tetradecanoyl-CoA => trans-Tetradec-2-enoyl-CoA. Tetradecanoyl-CoA + FAD <=> trans-Tetradec-2-enoyl-CoA + FADH2 (R03990, EC 1.3.8.7, 1.3.8.8, 1.3.99.-). Catalysed by acyl-CoA dehydrogenase: DR64_220, DR64_451, DR64_4917, DR64_5057, DR64_5069, DR64_5074, DR64_5619, DR64_7595, DR64_7790, DR64_7829, DR64_7842, DR64_8017, DR64_8222, DR64_889; long-chain-acyl-CoA dehydrogenase: DR64_5074, DR64_7844, DR64_8154; acyl-CoA dehydrogenase: DR64_457.
Step 6: trans-Tetradec-2-enoyl-CoA <=> (S)-3-Hydroxytetradecanoyl-CoA. (S)-3-Hydroxytetradecanoyl-CoA <=> trans-Tetradec-2-enoyl-CoA + H2O (R04740, EC 4.2.1.17). Catalysed by enoyl-CoA hydratase: DR64_2642; 3-hydroxyacyl-CoA dehydrogenase / enoyl-CoA hydratase / 3-hydroxybutyryl-CoA epimerase: DR64_8153.
Step 7: (S)-3-Hydroxytetradecanoyl-CoA <=> 3-Oxotetradecanoyl-CoA. (S)-3-Hydroxytetradecanoyl-CoA + NAD+ <=> 3-Oxotetradecanoyl-CoA + NADH (R04739, EC 1.1.1.35). Catalysed by 3-hydroxyacyl-CoA dehydrogenase / enoyl-CoA hydratase / 3-hydroxybutyryl-CoA epimerase: DR64_8153; 3-hydroxyacyl-CoA dehydrogenase: DR64_1714, DR64_3554, DR64_4423.
Step 8: 3-Oxotetradecanoyl-CoA <=> Lauroyl-CoA + Acetyl-CoA. Lauroyl-CoA + Acetyl-CoA <=> CoA + 3-Oxotetradecanoyl-CoA (R03858, EC 2.3.1.16). Catalysed by acetyl-CoA acyltransferase: DR64_4422, DR64_1713, DR64_447, DR64_7849.
Step 9: Lauroyl-CoA => 2-trans-Dodecenoyl-CoA. Lauroyl-CoA + FAD <=> 2-trans-Dodecenoyl-CoA + FADH2 (R03857, EC 1.3.8.7, 1.3.8.8, 1.3.99.-). Catalysed by acyl-CoA dehydrogenase: DR64_220, DR64_451, DR64_4917, DR64_5057, DR64_5069, DR64_5074, DR64_5619, DR64_7595, DR64_7790, DR64_7829, DR64_7842, DR64_8017, DR64_8222, DR64_889; long-chain-acyl-CoA dehydrogenase: DR64_5074, DR64_7844, DR64_8154; acyl-CoA dehydrogenase: DR64_457.
Step 10: 2-trans-Dodecenoyl-CoA <=> (S)-3-Hydroxydodecanoyl-CoA. (S)-3-Hydroxydodecanoyl-CoA <=> 2-trans-Dodecenoyl-CoA + H2O (R04170, EC 4.2.1.17). Catalysed by enoyl-CoA hydratase: DR64_2642; 3-hydroxyacyl-CoA dehydrogenase / enoyl-CoA hydratase / 3-hydroxybutyryl-CoA epimerase: DR64_8153.
Step 11: (S)-3-Hydroxydodecanoyl-CoA <=> 3-Oxododecanoyl-CoA. (S)-3-Hydroxydodecanoyl-CoA + NAD+ <=> 3-Oxododecanoyl-CoA + NADH + H+ (R04741, EC 1.1.1.35). Catalysed by 3-hydroxyacyl-CoA dehydrogenase / enoyl-CoA hydratase / 3-hydroxybutyryl-CoA epimerase: DR64_8153; 3-hydroxyacyl-CoA dehydrogenase: DR64_1714, DR64_3554, DR64_4423.
Step 12: 3-Oxododecanoyl-CoA <=> Decanoyl-CoA + Acetyl-CoA. Decanoyl-CoA + Acetyl-CoA <=> CoA + 3-Oxododecanoyl-CoA (R04742, EC 2.3.1.16). Catalysed by acetyl-CoA acyltransferase: DR64_4422, DR64_1713, DR64_447, DR64_7849.
Step 13: Decanoyl-CoA => trans-Dec-2-enoyl-CoA. Decanoyl-CoA + FAD <=> trans-Dec-2-enoyl-CoA + FADH2 (R04754, EC 1.3.8.7, 1.3.8.8, 1.3.99.-). Catalysed by acyl-CoA dehydrogenase: DR64_220, DR64_451, DR64_4917, DR64_5057, DR64_5069, DR64_5074, DR64_5619, DR64_7595, DR64_7790, DR64_7829, DR64_7842, DR64_8017, DR64_8222, DR64_889; long-chain-acyl-CoA dehydrogenase: DR64_5074, DR64_7844, DR64_8154; acyl-CoA dehydrogenase: DR64_457.
Step 14: trans-Dec-2-enoyl-CoA <=> (S)-Hydroxydecanoyl-CoA. (S)-Hydroxydecanoyl-CoA <=> trans-Dec-2-enoyl-CoA + H2O (R04744, EC 4.2.1.17). Catalysed by enoyl-CoA hydratase: DR64_2642; 3-hydroxyacyl-CoA dehydrogenase / enoyl-CoA hydratase / 3-hydroxybutyryl-CoA epimerase: DR64_8153.
Step 15: (S)-Hydroxydecanoyl-CoA <=> 3-Oxodecanoyl-CoA. (S)-Hydroxydecanoyl-CoA + NAD+ <=> 3-Oxodecanoyl-CoA + NADH + H+ (R04743, EC 1.1.1.35). Catalysed by 3-hydroxyacyl-CoA dehydrogenase: DR64_1714, DR64_3554, DR64_4423.
Step 16: 3-Oxodecanoyl-CoA <=> Octanoyl-CoA + Acetyl-CoA. Octanoyl-CoA + Acetyl-CoA <=> CoA + 3-Oxodecanoyl-CoA (R03778, EC 2.3.1.16). Catalysed by acetyl-CoA acyltransferase: DR64_4422, DR64_1713, DR64_447, DR64_7849.
Step 17: Octanoyl-CoA => trans-Oct-2-enoyl-CoA. Octanoyl-CoA + FAD <=> trans-Oct-2-enoyl-CoA + FADH2 (R03777, EC 1.3.8.7, 1.3.8.8, 1.3.99.-). Catalysed by acyl-CoA dehydrogenase: DR64_220, DR64_451, DR64_4917, DR64_5057, DR64_5069, DR64_5074, DR64_5619, DR64_7595, DR64_7790, DR64_7829, DR64_7842, DR64_8017, DR64_8222, DR64_889; long-chain-acyl-CoA dehydrogenase: DR64_5074, DR64_7844, DR64_8154; acyl-CoA dehydrogenase: DR64_457.
Step 18: trans-Oct-2-enoyl-CoA <=> (S)-3-Hydroxyoctanoyl-CoA. (S)-3-Hydroxyoctanoyl-CoA <=> trans-Oct-2-enoyl-CoA + H2O (R04746, EC 4.2.1.17). Catalysed by enoyl-CoA hydratase: DR64_2642; 3-hydroxyacyl-CoA dehydrogenase / enoyl-CoA hydratase / 3-hydroxybutyryl-CoA epimerase: DR64_8153.
Step 19: (S)-3-Hydroxyoctanoyl-CoA <=> 3-Oxooctanoyl-CoA. (S)-3-Hydroxyoctanoyl-CoA + NAD+ <=> 3-Oxooctanoyl-CoA + NADH + H+ (R04745, EC 1.1.1.35). Catalysed by 3-hydroxyacyl-CoA dehydrogenase / enoyl-CoA hydratase / 3-hydroxybutyryl-CoA epimerase: DR64_8153; 3-hydroxyacyl-CoA dehydrogenase: DR64_1714, DR64_3554, DR64_4423.
Step 20: 3-Oxooctanoyl-CoA <=> Hexanoyl-CoA + Acetyl-CoA. Hexanoyl-CoA + Acetyl-CoA <=> CoA + 3-Oxooctanoyl-CoA (R04747, EC 2.3.1.16). Catalysed by acetyl-CoA acyltransferase: DR64_4422, DR64_1713, DR64_447, DR64_7849.
Step 21: Hexanoyl-CoA => trans-Hex-2-enoyl-CoA. Hexanoyl-CoA + FAD <=> trans-Hex-2-enoyl-CoA + FADH2 (R04751, EC 1.3.8.1, 1.3.8.7, 1.3.8.8, 1.3.99.-). Catalysed by butyryl-CoA dehydrogenase: DR64_1934; acyl-CoA dehydrogenase: DR64_220, DR64_451, DR64_4917, DR64_5057, DR64_5069, DR64_5074, DR64_5619, DR64_7595, DR64_7790, DR64_7829, DR64_7842, DR64_8017, DR64_8222, DR64_889; long-chain-acyl-CoA dehydrogenase: DR64_5074, DR64_7844, DR64_8154; acyl-CoA dehydrogenase: DR64_457.
Step 22: trans-Hex-2-enoyl-CoA <=> (S)-Hydroxyhexanoyl-CoA. (S)-Hydroxyhexanoyl-CoA <=> trans-Hex-2-enoyl-CoA + H2O (R04749, EC 4.2.1.17). Catalysed by enoyl-CoA hydratase: DR64_2642; 3-hydroxyacyl-CoA dehydrogenase / enoyl-CoA hydratase / 3-hydroxybutyryl-CoA epimerase: DR64_8153.
Step 23: (S)-Hydroxyhexanoyl-CoA <=> 3-Oxohexanoyl-CoA. (S)-Hydroxyhexanoyl-CoA + NAD+ <=> 3-Oxohexanoyl-CoA + NADH + H+ (R04748, EC 1.1.1.35). Catalysed by 3-hydroxyacyl-CoA dehydrogenase / enoyl-CoA hydratase / 3-hydroxybutyryl-CoA epimerase: DR64_8153; 3-hydroxyacyl-CoA dehydrogenase: DR64_1714, DR64_3554, DR64_4423.
Step 24: 3-Oxohexanoyl-CoA <=> Butanoyl-CoA + Acetyl-CoA. Acetyl-CoA + Butanoyl-CoA <=> CoA + 3-Oxohexanoyl-CoA (R01177, EC 2.3.1.16, 2.3.1.9). Catalysed by acetyl-CoA C-acetyltransferase: DR64_1298, DR64_1932, DR64_40, DR64_4422, DR64_446, DR64_460, DR64_47, DR64_5716, thlA (DR64_6068), DR64_7534, DR64_7872, DR64_8102, DR64_8152; acetyl-CoA acyltransferase: DR64_4422, DR64_1713, DR64_447, DR64_7849.
Step 25: Butanoyl-CoA <=> Crotonoyl-CoA. Butanoyl-CoA + FAD <=> FADH2 + Crotonoyl-CoA (R01175, EC 1.3.8.1, 1.3.8.7, 1.3.99.-). Catalysed by butyryl-CoA dehydrogenase: DR64_1934; acyl-CoA dehydrogenase: DR64_220, DR64_451, DR64_4917, DR64_5057, DR64_5069, DR64_5074, DR64_5619, DR64_7595, DR64_7790, DR64_7829, DR64_7842, DR64_8017, DR64_8222, DR64_889; acyl-CoA dehydrogenase: DR64_457.
Step 26: Crotonoyl-CoA <=> (S)-3-Hydroxybutanoyl-CoA. (S)-3-Hydroxybutanoyl-CoA <=> Crotonoyl-CoA + H2O (R03026, EC 4.2.1.17). Catalysed by enoyl-CoA hydratase: DR64_2642; 3-hydroxyacyl-CoA dehydrogenase / enoyl-CoA hydratase / 3-hydroxybutyryl-CoA epimerase: DR64_8153.
Step 27: (S)-3-Hydroxybutanoyl-CoA <=> Acetoacetyl-CoA. (S)-3-Hydroxybutanoyl-CoA + NAD+ <=> Acetoacetyl-CoA + NADH + H+ (R01975, EC 1.1.1.35). Catalysed by 3-hydroxyacyl-CoA dehydrogenase / enoyl-CoA hydratase / 3-hydroxybutyryl-CoA epimerase: DR64_8153; 3-hydroxyacyl-CoA dehydrogenase: DR64_1714, DR64_3554, DR64_4423.
Step 28: Acetoacetyl-CoA <=> Acetyl-CoA. 2 Acetyl-CoA <=> CoA + Acetoacetyl-CoA (R00238, EC 2.3.1.16, 2.3.1.9). Catalysed by acetyl-CoA C-acetyltransferase: DR64_1298, DR64_1932, DR64_40, DR64_4422, DR64_446, DR64_460, DR64_47, DR64_5716, thlA, DR64_7534, DR64_7872, DR64_8102, DR64_8152; acetyl-CoA acyltransferase: DR64_4422, DR64_1713, DR64_447, DR64_7849.

Reaction sequence 3 (genes listed for only part of it):
Step 1: Acetyl-CoA => Malonyl-CoA. ATP + Acetyl-CoA + HCO3- <=> ADP + Orthophosphate + Malonyl-CoA (R00742, EC 6.4.1.2). Catalysed by acetyl-CoA carboxylase, biotin carboxylase subunit: accC (DR64_2706); acetyl-CoA carboxylase carboxyl transferase subunit alpha: accA (DR64_3786); acetyl-CoA carboxylase carboxyl transferase subunit beta: accD (DR64_5208); acetyl-CoA carboxylase biotin carboxyl carrier protein: accB (DR64_2707).
Step 2: Malonyl-CoA => Malonyl-[acyl-carrier protein]. Malonyl-CoA + Acyl-carrier protein <=> CoA + Malonyl-[acyl-carrier protein] (R01626, EC 2.3.1.39). Catalysed by [acyl-carrier-protein] S-malonyltransferase: fabD (DR64_3236).
Step 3: From the substrate of step 1: Acetyl-CoA => Acetyl-[acyl-carrier protein]. Reaction R01624. No gene is listed for this step.
Step 4: Acetyl-[acyl-carrier protein] + Malonyl-[acyl-carrier protein] => Acetoacetyl-[acp]. Reaction R04355 (DR64_3099, DR64_3103, DR64_3102, fabF), as in step 1 of reaction sequence 1.
* Alternative to steps 3-4: Acetyl-CoA + Malonyl-[acyl-carrier protein] => Acetoacetyl-[acp]. Acetyl-CoA + Malonyl-[acyl-carrier protein] <=> Acetoacetyl-[acp] + CoA + CO2 (R10707, EC 2.3.1.180). Catalysed by 3-oxoacyl-[acyl-carrier-protein] synthase III: DR64_2271, fabH (DR64_2273), fabH (DR64_3235), DR64_8020.

Further reactions:
* Hexadecanoic acid => Palmitoyl-CoA. ATP + Hexadecanoic acid + CoA <=> AMP + Palmitoyl-CoA + Diphosphate (R01280, EC 6.2.1.3). Catalysed by long-chain-fatty-acid---CoA ligase: DR64_2650, DR64_461, DR64_4844, DR64_4865, DR64_7203.
* Hexadecanoyl-[acp] => 3-Oxostearoyl-[acp]. Hexadecanoyl-[acp] + Malonyl-[acyl-carrier protein] <=> 3-Oxostearoyl-[acp] + Acyl-carrier protein + CO2 (R07762, EC 2.3.1.179, 2.3.1.41). Catalysed by 3-oxoacyl-[acyl-carrier-protein] synthase I: DR64_3099, DR64_3103; 3-oxoacyl-[acyl-carrier-protein] synthase II: DR64_3102, fabF.
* 3-Oxostearoyl-[acp] => (3R)-3-Hydroxyoctadecanoyl-[acyl-carrier protein]. 3-Oxostearoyl-[acp] + NADPH + H+ <=> (3R)-3-Hydroxyoctadecanoyl-[acyl-carrier protein] + NADP+ (R07763, EC 1.1.1.100). Catalysed by 3-oxoacyl-[acyl-carrier protein] reductase: DR64_1102, DR64_1229, DR64_1307, DR64_1774, DR64_3101, fabG, DR64_376, DR64_4254, DR64_4269, DR64_4486, DR64_458, DR64_4998, DR64_5028, DR64_5061, DR64_5606, DR64_689, DR64_7550, DR64_7830, DR64_7855, DR64_7857, DR64_959.
* (3R)-3-Hydroxyoctadecanoyl-[acyl-carrier protein] => (2E)-Octadecenoyl-[acp]. (3R)-3-Hydroxyoctadecanoyl-[acyl-carrier protein] <=> (2E)-Octadecenoyl-[acp] + H2O (R07764, EC 2.3.1.-, 4.2.1.-). Catalysed by 3-hydroxyacyl-[acyl-carrier-protein] dehydratase: fabZ.
* (2E)-Octadecenoyl-[acp] => Octadecanoyl-[acyl-carrier protein]. (2E)-Octadecenoyl-[acp] + NADH + H+ <=> Octadecanoyl-[acyl-carrier protein] + NAD+ (R07765, EC 1.3.1.9). Catalysed by enoyl-[acyl-carrier protein] reductase I: DR64_3795, DR64_5695, DR64_8374.
* Links Stearoyl-CoA and Oleoyl-CoA. Stearoyl-CoA + 2 Ferrocytochrome b5 + Oxygen + 2 H+ <=> Oleoyl-CoA + 2 Ferricytochrome b5 + 2 H2O (R02222, EC 1.14.19.1). Catalysed by stearoyl-CoA desaturase (Delta-9 desaturase): DR64_2977, DR64_4974.

This pathway is Fatty acid metabolism - Paraburkholderia xenovorans LB400.
KEGG pathway bxb01212
Class: Pathway map

Modules complete in this genome:
* beta-Oxidation, acyl-CoA synthesis (M00086)
* Fatty acid biosynthesis, initiation (M00082)
* Fatty acid biosynthesis, elongation (M00083)
* beta-Oxidation (M00087)
